1134687.230 (emmamglass/ProbioticsAndWomensHealth): Glucosinolate biosynthesis
Organism: Klebsiella michiganensis
7 reactions and 2 genes.
The model file names no subsystems; reactions are grouped by the subsystem or pathway that their identifiers have in BiGG, VMH, KEGG or MetaCyc, so a group may be only a fragment of its pathway.
Gene identifiers with a prefix, such as kox:KOX_14120, appear to be sequence matches in KEGG and can belong to other species.

- 2-Oxo acid + L-Methionine <-> 4-methylthio 2-oxobutyrate + L-Amino acid in the cytosol. L-methionine:2-oxo-acid aminotransferase (EC 2.6.1.-, 2.6.1.88), encoded by kox:KOX_14120.
- 2-(2'-Methylthio)ethylmalate <-> 3-(2'-Methylthio)ethylmalate in the cytosol. 2-(2'-methylthio)ethylmalate hydroxymutase (EC 5.4.4.-), encoded by koc:AB185_31595.
- 2-(7'-Methylthio)heptylmalate <-> 3-(7'-Methylthio)heptylmalate in the cytosol. 2-(3'-methylthio)heptylmalate hydroxymutase (EC 5.4.4.-), encoded by koc:AB185_31595.
- 2-(4'-Methylthio)butylmalate <-> 3-(4'-Methylthio)butylmalate in the cytosol. 2-(3'-methylthio)butylmalate hydroxymutase (EC 5.4.4.-), encoded by koc:AB185_31595.
- 2-(5'-Methylthio)pentylmalate <-> 3-(5'-Methylthio)pentylmalate in the cytosol. 2-(3'-methylthio)pentylmalate hydroxymutase (EC 5.4.4.-), encoded by koc:AB185_31595.
- 2-(6'-Methylthio)hexylmalate <-> 3-(6'-Methylthio)hexylmalate in the cytosol. 2-(3'-methylthio)hexylmalate hydroxymutase (EC 5.4.4.-), encoded by koc:AB185_31595.
- 2-(3'-Methylthio)propylmalate <-> 3-(3'-Methylthio)propylmalate in the cytosol. 2-(3'-methylthio)propylmalate hydroxymutase (EC 5.4.4.-), encoded by koc:AB185_31595.

Genes: kox:KOX_14120, koc:AB185_31595